Biomass and maintenance functions in an organism that the file does not name
Subsystem of Published model iVS941_fixed, a genome-scale metabolic model of an organism that the file does not name. It holds 2 reactions.
The model file names no subsystems; reactions are grouped by the subsystem or pathway that their identifiers have in BiGG, VMH, KEGG or MetaCyc, so a group may be only a fragment of its pathway.

1. nucleoside-triphosphatase ATP, EC 3.6.1.15, 3.6.1.3, 3.6.1.5
   ATP C10H12N5O13P3 + H2O → ADP C10H12N5O10P2 + H+ + Phosphate  (cytoplasm)

2. ATP maintenance requirement, EC 3.6.1.15, 3.6.1.3, 3.6.1.5
   ATP C10H12N5O13P3 + H2O → ADP C10H12N5O10P2 + H+ + Phosphate  (cytoplasm)